One subsystem of EcuniculiEcunIII-L (maureencarey/paradigm), a genome-scale metabolic model of an organism or community that the file does not name: 112 reactions and 18 genes.
The model file names no subsystems; reactions are grouped by the subsystem or pathway that their identifiers have in BiGG, VMH, KEGG or MetaCyc, so a group may be only a fragment of its pathway.

1. L-carnitine transport via ABC system
   ATP [cytosol] + L-Carnitine [extracellular space] + H2O [cytosol] => ADP [cytosol] + L-Carnitine [cytosol] + H+ [cytosol] + Phosphate [cytosol]
   Genes: M970_111340-t41_1-p1

2. D-xylose transport via ABC system
   ATP [cytosol] + H2O [cytosol] + D-Xylose [extracellular space] => ADP [cytosol] + H+ [cytosol] + Phosphate [cytosol] + D-Xylose [cytosol]
   Genes: M970_111580-t41_1-p1

3. D-methionine transport via ABC system
   ATP [cytosol] + H2O [cytosol] + D-Methionine [extracellular space] => ADP [cytosol] + H+ [cytosol] + D-Methionine [cytosol] + Phosphate [cytosol]
   Genes: M970_030330-t41_1-p1

4. Crotonobetaine transport in via ABC system
   ATP [cytosol] + Crotonobetaine [extracellular space] + H2O [cytosol] => ADP [cytosol] + Crotonobetaine [cytosol] + H+ [cytosol] + Phosphate [cytosol]
   Genes: M970_111340-t41_1-p1

5. Proline betaine transport in via ABC system, EC 3.6.3.32
   ATP [cytosol] + H2O [cytosol] + Proline betaine [extracellular space] => ADP [cytosol] + H+ [cytosol] + Phosphate [cytosol] + Proline betaine [cytosol]
   Genes: M970_111340-t41_1-p1

6. D galactose transport in via proton symport
   D-Galactose [extracellular space] + H+ [extracellular space] => D-Galactose [cytosol] + H+ [cytosol]
   Genes: M970_040130-t41_1-p1

7. Phosphate transport via ABC system, EC 3.6.3.27
   ATP [cytosol] + H2O [cytosol] + Phosphate [extracellular space] => ADP [cytosol] + H+ [cytosol] + 2 Phosphate [cytosol]
   Genes: M970_080070-t41_1-p1

8. Spermidine transport via ABC system, EC 3.6.3.31
   ATP [cytosol] + H2O [cytosol] + Spermidine [extracellular space] => ADP [cytosol] + H+ [cytosol] + Phosphate [cytosol] + Spermidine [cytosol]
   Genes: M970_111340-t41_1-p1

9. Iron (III) transport via ABC system, EC 3.6.3.30
   ATP [cytosol] + Iron (Fe3+) [extracellular space] + H2O [cytosol] => ADP [cytosol] + Iron (Fe3+) [cytosol] + H+ [cytosol] + Phosphate [cytosol]
   Genes: M970_111580-t41_1-p1

10. Putrescine transport via ABC system, EC 3.6.3.31
   ATP [cytosol] + H2O [cytosol] + Putrescine [extracellular space] => ADP [cytosol] + H+ [cytosol] + Phosphate [cytosol] + Putrescine [cytosol]
   Genes: M970_111340-t41_1-p1

11. Na+/K+ Exchanging ATPase, EC 3.6.3.9
   ATP [cytosol] + H2O [cytosol] + Potassium [extracellular space] + Sodium [cytosol] => ADP [cytosol] + H+ [cytosol] + Potassium [cytosol] + Sodium [extracellular space] + Phosphate [cytosol]
   Genes: M970_020260-t41_1-p1

12. Arsenobetaine transport in via ABC system
   ARSENOBETAINE C5H11AsO2 [extracellular space] + ATP [cytosol] + H2O [cytosol] => ADP [cytosol] + ARSENOBETAINE C5H11AsO2 [cytosol] + H+ [cytosol] + Phosphate [cytosol]
   Genes: M970_111340-t41_1-p1

13. Calcium efflux  via ABC system, EC 3.6.3.8
   ATP [cytosol] + Calcium [cytosol] + H2O [cytosol] => ADP [cytosol] + Calcium [extracellular space] + H+ [cytosol] + Phosphate [cytosol]
   Genes: M970_020260-t41_1-p1

14. Ferrichrome transport via ABC system
   ATP [cytosol] + Ferrichrome C24H38FeN9O11 [extracellular space] + H2O [cytosol] => ADP [cytosol] + Ferrichrome C24H38FeN9O11 [cytosol] + H+ [cytosol] + Phosphate [cytosol]
   Genes: M970_080070-t41_1-p1 or M970_101460-t41_1-p1

15. Gamma butyrobetaine transport in via ABC system
   ATP [cytosol] + Gamma-butyrobetaine [extracellular space] + H2O [cytosol] => ADP [cytosol] + Gamma-butyrobetaine [cytosol] + H+ [cytosol] + Phosphate [cytosol]
   Genes: M970_111340-t41_1-p1

16. Choline transport via ABC system
   ATP [cytosol] + Choline [extracellular space] + H2O [cytosol] => ADP [cytosol] + Choline [cytosol] + H+ [cytosol] + Phosphate [cytosol]
   Genes: M970_111340-t41_1-p1

17. L-proline transport via ABC system
   ATP [cytosol] + H2O [cytosol] + L-Proline [extracellular space] => ADP [cytosol] + H+ [cytosol] + Phosphate [cytosol] + L-Proline [cytosol]
   Genes: M970_111340-t41_1-p1

18. Zinc transport via ABC system, EC 3.6.3.5
   ATP [cytosol] + H2O [cytosol] + Zinc [extracellular space] => ADP [cytosol] + H+ [cytosol] + Phosphate [cytosol] + Zinc [cytosol]
   Genes: M970_051190-t41_1-p1 or M970_111580-t41_1-p1

19. Iron  III  dicitrate transport via ABC system
   ATP [cytosol] + 2 Citrate [extracellular space] + Iron (Fe3+) [extracellular space] + H2O [cytosol] => ADP [cytosol] + 2 Citrate [cytosol] + Iron (Fe3+) [cytosol] + H+ [cytosol] + Phosphate [cytosol]
   Genes: M970_111580-t41_1-p1

20. Ecotine transport in via ABC system
   ATP [cytosol] + Ectoine [extracellular space] + H2O [cytosol] => ADP [cytosol] + Ectoine [cytosol] + H+ [cytosol] + Phosphate [cytosol]
   Genes: M970_111340-t41_1-p1

21. Iron (II) transport via ABC system
   ATP [cytosol] + Fe2+ [extracellular space] + H2O [cytosol] => ADP [cytosol] + Fe2+ [cytosol] + H+ [cytosol] + Phosphate [cytosol]
   Genes: M970_050360-t41_1-p1

22. Glycine betaine transport via ABC system
   ATP [cytosol] + Glycine betaine [extracellular space] + H2O [cytosol] => ADP [cytosol] + Glycine betaine [cytosol] + H+ [cytosol] + Phosphate [cytosol]
   Genes: M970_111340-t41_1-p1

23. L-methionine transport via ABC system
   ATP [cytosol] + H2O [cytosol] + L-Methionine [extracellular space] => ADP [cytosol] + H+ [cytosol] + L-Methionine [cytosol] + Phosphate [cytosol]
   Genes: M970_030330-t41_1-p1

24. Manganese transport via ABC system, EC 3.6.3.35
   ATP [cytosol] + H2O [cytosol] + Manganese [extracellular space] => ADP [cytosol] + H+ [cytosol] + Manganese [cytosol] + Phosphate [cytosol]
   Genes: M970_111580-t41_1-p1

25. Nickel transport via ABC system, EC 3.6.3.24
   ATP [cytosol] + H2O [cytosol] + Nickel [extracellular space] => ADP [cytosol] + H+ [cytosol] + Nickel [cytosol] + Phosphate [cytosol]
   Genes: M970_030330-t41_1-p1

26. H+-exporting ATPase, EC 3.6.3.6
   ATP [cytosol] + H2O [cytosol] + H+ [cytosol] => ADP [cytosol] + 2 H+ [extracellular space] + Phosphate [cytosol]
   Genes: M970_100960-t41_1-p1

27. Choline sulfate transport in via ABC system
   ATP [cytosol] + Choline sulfate [extracellular space] + H2O [cytosol] => ADP [cytosol] + Choline sulfate [cytosol] + H+ [cytosol] + Phosphate [cytosol]
   Genes: M970_111340-t41_1-p1

28. Heme transport via ABC system, EC 3.6.3.41
   ATP [cytosol] + H2O [cytosol] + Protoheme C34H30FeN4O4 [extracellular space] => ADP [cytosol] + H+ [cytosol] + Protoheme C34H30FeN4O4 [cytosol] + Phosphate [cytosol]

29. L-cysteine transport via ABC system, EC 3.6.3.21
   ATP [cytosol] + L-Cysteine [extracellular space] + H2O [cytosol] => ADP [cytosol] + L-Cysteine [cytosol] + H+ [cytosol] + Phosphate [cytosol]

30. Pyrophosphate energized proton pump, EC 3.6.1.1
   H2O [cytosol] + Diphosphate [cytosol] => H+ [extracellular space] + 2 Phosphate [cytosol]

31. Molybdate transport via ABC system, EC 3.6.3.29
   ATP [cytosol] + H2O [cytosol] + Molybdate [extracellular space] => ADP [cytosol] + H+ [cytosol] + Molybdate [cytosol] + Phosphate [cytosol]

32. Cobalt transport via ABC system
   ATP [cytosol] + Co2+ [extracellular space] + H2O [cytosol] => ADP [cytosol] + Co2+ [cytosol] + H+ [cytosol] + Phosphate [cytosol]

33. Magnesium transport via ABC system, EC 3.6.3.2
   ATP [cytosol] + H2O [cytosol] + Magnesium [extracellular space] => ADP [cytosol] + H+ [cytosol] + Magnesium [cytosol] + Phosphate [cytosol]

34. Sulfate transport via ABC system, EC 3.6.3.25
   ATP [cytosol] + H2O [cytosol] + Sulfate [extracellular space] => ADP [cytosol] + H+ [cytosol] + Phosphate [cytosol] + Sulfate [cytosol]

35. L glutamate transport via proton symport  reversible
   L-Glutamate [extracellular space] + H+ [extracellular space] => L-Glutamate [cytosol] + H+ [cytosol]

36. D-xylose transport in via proton symport
   H+ [extracellular space] + D-Xylose [extracellular space] => H+ [cytosol] + D-Xylose [cytosol]

37. Manganese transport in via proton symport
   H+ [extracellular space] + Manganese [extracellular space] => H+ [cytosol] + Manganese [cytosol]

38. Methanesulfonate transport via ABC system
   ATP [cytosol] + H2O [cytosol] + Methanesulfonate [extracellular space] => ADP [cytosol] + H+ [cytosol] + Methanesulfonate [cytosol] + Phosphate [cytosol]

39. L-histidine transport via ABC system, EC 3.6.3.21
   ATP [cytosol] + H2O [cytosol] + L-Histidine [extracellular space] => ADP [cytosol] + H+ [cytosol] + L-Histidine [cytosol] + Phosphate [cytosol]

40. Thiosulfate transport via ABC system, EC 3.6.3.25
   ATP [cytosol] + H2O [cytosol] + Thiosulfate [extracellular space] => ADP [cytosol] + H+ [cytosol] + Phosphate [cytosol] + Thiosulfate [cytosol]

41. L aspartate reversible transport via proton symport
   L-Aspartate [extracellular space] + H+ [extracellular space] => L-Aspartate [cytosol] + H+ [cytosol]

42. ATP synthase three protons for one ATP
   ADP [cytosol] + 3 H+ [extracellular space] + Phosphate [cytosol] => ATP [cytosol] + H2O [cytosol] + 2 H+ [cytosol]

43. Phosphatidylglycerol transport via ABC system (n-C14:1, periplasm)
   ATP [cytosol] + H2O [cytosol] + Phosphatidylglycerol (ditetradec-7-enoyl, n-C14:1) [cytosol] => ADP [cytosol] + H+ [cytosol] + Phosphatidylglycerol (ditetradec-7-enoyl, n-C14:1) [extracellular space] + Phosphate [cytosol]
   Genes: M970_030150-t41_1-p1 or M970_101160-t41_1-p1 or M970_111190-t41_1-p1

44. Phosphatidylglycerol transport via ABC system (n-C18:0, periplasm)
   ATP [cytosol] + H2O [cytosol] + Phosphatidylglycerol (dioctadecanoyl, n-C18:0) [cytosol] => ADP [cytosol] + H+ [cytosol] + Phosphatidylglycerol (dioctadecanoyl, n-C18:0) [extracellular space] + Phosphate [cytosol]
   Genes: M970_030150-t41_1-p1 or M970_101160-t41_1-p1 or M970_111190-t41_1-p1

45. Copper (Cu +1) ABC transporter (periplasm)
   ATP [cytosol] + Cu+ [cytosol] + H2O [cytosol] => ADP [cytosol] + Cu+ [extracellular space] + H+ [cytosol] + Phosphate [cytosol]
   Genes: M970_071490-t41_1-p1

46. Phosphatidylglycerophosphate transport via ABC system (n-C14:0, periplasm)
   ATP [cytosol] + H2O [cytosol] + Phosphatidylglycerophosphate (ditetradecanoyl, n-C14:0) [cytosol] => ADP [cytosol] + H+ [cytosol] + Phosphatidylglycerophosphate (ditetradecanoyl, n-C14:0) [extracellular space] + Phosphate [cytosol]
   Genes: M970_030150-t41_1-p1 or M970_101160-t41_1-p1 or M970_111190-t41_1-p1

47. Arabinose modified core oligosaccharide lipid A transport via ABC system (periplasm to extracellular)
   4-Amino-4-deoxy-L-arabinose modified core oligosaccharide lipid A [extracellular space] + ATP [cytosol] + H2O [cytosol] => 4-Amino-4-deoxy-L-arabinose modified core oligosaccharide lipid A [cytosol] + ADP [cytosol] + H+ [cytosol] + Phosphate [cytosol]
   Genes: M970_080070-t41_1-p1 or M970_101460-t41_1-p1

48. Fatty-acid-CoA ligase (decanoate transport via vectoral Co-A coupling)
   ATP [cytosol] + CoA [cytosol] + Decanoate (n-C10:0) [extracellular space] + H+ [extracellular space] => AMP [cytosol] + Decanoyl-CoA (n-C10:0CoA) [cytosol] + H+ [cytosol] + Diphosphate [cytosol]
   Genes: M970_100810-t41_1-p1 or M970_100830-t41_1-p1

49. Fatty-acid-CoA ligase (hexadecenoate transport via vectoral Co-A coupling)
   ATP [cytosol] + CoA [cytosol] + H+ [extracellular space] + Hexadecenoate (n-C16:1) [extracellular space] => AMP [cytosol] + H+ [cytosol] + Hexadecenoyl-CoA (n-C16:1CoA) [cytosol] + Diphosphate [cytosol]
   Genes: M970_100810-t41_1-p1 or M970_100830-t41_1-p1

50. Fatty-acid-CoA ligase (octadecanoate transport via vectoral Co-A coupling)
   ATP [cytosol] + CoA [cytosol] + H+ [extracellular space] + Octadecanoate (n-C18:0) [extracellular space] => AMP [cytosol] + H+ [cytosol] + Diphosphate [cytosol] + Stearoyl-CoA (n-C18:0CoA) [cytosol]
   Genes: M970_100810-t41_1-p1 or M970_100830-t41_1-p1

51. Chromate transport via ABC system (periplasm)
   ATP [cytosol] + Chromate [extracellular space] + H2O [cytosol] => ADP [cytosol] + Chromate [cytosol] + H+ [cytosol] + Phosphate [cytosol]
   Genes: M970_101460-t41_1-p1

52. Iron (III) transport via ABC system (GTP) (periplasm)
   Iron (Fe3+) [extracellular space] + GTP [cytosol] + H2O [cytosol] => Iron (Fe3+) [cytosol] + GDP [cytosol] + H+ [cytosol] + Phosphate [cytosol]
   Genes: M970_061130-t41_1-p1

53. Isethionate transport via ABC system (periplasm)
   ATP [cytosol] + H2O [cytosol] + Isethionic acid [extracellular space] => ADP [cytosol] + H+ [cytosol] + Isethionic acid [cytosol] + Phosphate [cytosol]
   Genes: M970_051190-t41_1-p1

54. Geobacter metallireucens modelified lipid A transport via ABC system (periplasm)
   ATP [cytosol] + H2O [cytosol] + Heptosyl-glucosyl-heptosyl-heptosyl-kdo2-lipidA [cytosol] => ADP [cytosol] + H+ [cytosol] + Heptosyl-glucosyl-heptosyl-heptosyl-kdo2-lipidA [extracellular space] + Phosphate [cytosol]
   Genes: M970_030150-t41_1-p1

55. Geobacter metallireucens modelified lipid A transport via ABC system (periplasm)
   ATP [cytosol] + H2O [cytosol] + Heptosyl-glucosyl-heptosyl-heptosyl-kdo2-lipidA (glucosediamine) [cytosol] => ADP [cytosol] + H+ [cytosol] + Heptosyl-glucosyl-heptosyl-heptosyl-kdo2-lipidA (glucosediamine) [extracellular space] + Phosphate [cytosol]
   Genes: M970_030150-t41_1-p1

56. Tungstate transport via ABC system (periplasm)
   ATP [cytosol] + H2O [cytosol] + Tungstate [extracellular space] => ADP [cytosol] + H+ [cytosol] + Phosphate [cytosol] + Tungstate [cytosol]
   Genes: M970_101460-t41_1-p1

57. O16 antigen (x4) core oligosaccharide lipid A transport via ABC system (periplasm to extracellular)
   ATP [cytosol] + H2O [cytosol] + (O16 antigen)x4 core oligosaccharide lipid A [extracellular space] => ADP [cytosol] + H+ [cytosol] + (O16 antigen)x4 core oligosaccharide lipid A [cytosol] + Phosphate [cytosol]
   Genes: M970_080070-t41_1-p1 or M970_101460-t41_1-p1

58. Phosphoethanolamine lipid A transport via ABC system (periplasm to extracellular)
   ATP [cytosol] + Phosphoethanolamine KDO(2)-lipid (A) [extracellular space] + H2O [cytosol] => ADP [cytosol] + Phosphoethanolamine KDO(2)-lipid (A) [cytosol] + H+ [cytosol] + Phosphate [cytosol]
   Genes: M970_080070-t41_1-p1 or M970_101460-t41_1-p1

59. Phosphatidate transport via ABC system (n-C16:1, periplasm)
   ATP [cytosol] + H2O [cytosol] + 1,2-dihexadec-9-enoyl-sn-glycerol 3-phosphate [cytosol] => ADP [cytosol] + H+ [cytosol] + 1,2-dihexadec-9-enoyl-sn-glycerol 3-phosphate [extracellular space] + Phosphate [cytosol]
   Genes: M970_030150-t41_1-p1 or M970_101160-t41_1-p1 or M970_111190-t41_1-p1

60. Sulfite transport via ABC system (periplasm)
   ATP [cytosol] + H2O [cytosol] + Sulfite [extracellular space] => ADP [cytosol] + H+ [cytosol] + Phosphate [cytosol] + Sulfite [cytosol]
   Genes: M970_101460-t41_1-p1

61. Fatty-acid-CoA ligase (tetradecanoate transport via vectoral Co-A coupling)
   ATP [cytosol] + CoA [cytosol] + H+ [extracellular space] + Tetradecanoate (n-C14:0) [extracellular space] => AMP [cytosol] + H+ [cytosol] + Diphosphate [cytosol] + Tetradecanoyl-CoA (n-C14:0CoA) [cytosol]
   Genes: M970_100810-t41_1-p1 or M970_100830-t41_1-p1

62. Phosphatidylethanolamine transport via ABC system (n-C14:1, periplasm)
   ATP [cytosol] + H2O [cytosol] + Phosphatidylethanolamine (ditetradec-7-enoyl, n-C14:1) [cytosol] => ADP [cytosol] + H+ [cytosol] + Phosphatidylethanolamine (ditetradec-7-enoyl, n-C14:1) [extracellular space] + Phosphate [cytosol]
   Genes: M970_030150-t41_1-p1 or M970_101160-t41_1-p1 or M970_111190-t41_1-p1

63. Fatty-acid-CoA ligase (tetradecenoate transport via vectoral Co-A coupling)
   ATP [cytosol] + CoA [cytosol] + H+ [extracellular space] + Tetradecenoate (n-C14:1) [extracellular space] => AMP [cytosol] + H+ [cytosol] + Diphosphate [cytosol] + Tetradecenoyl-CoA (n-C14:1CoA) [cytosol]
   Genes: M970_100810-t41_1-p1 or M970_100830-t41_1-p1

64. Fatty-acid-CoA ligase (hexadecanoate transport via vectoral Co-A coupling)
   ATP [cytosol] + CoA [cytosol] + H+ [extracellular space] + Hexadecanoate (n-C16:0) [extracellular space] => AMP [cytosol] + H+ [cytosol] + Palmitoyl-CoA (n-C16:0CoA) [cytosol] + Diphosphate [cytosol]
   Genes: M970_100810-t41_1-p1 or M970_100830-t41_1-p1

65. Fatty-acid-CoA ligase (octadecenoate transport via vectoral Co-A coupling)
   ATP [cytosol] + CoA [cytosol] + H+ [extracellular space] + Octadecenoate (n-C18:1) [extracellular space] => AMP [cytosol] + H+ [cytosol] + Octadecenoyl-CoA (n-C18:1CoA) [cytosol] + Diphosphate [cytosol]
   Genes: M970_100810-t41_1-p1 or M970_100830-t41_1-p1

66. Phosphatidylglycerol transport via ABC system (n-C16:1, periplasm)
   ATP [cytosol] + H2O [cytosol] + Phosphatidylglycerol (dihexadec-9-enoyl, n-C16:1) [cytosol] => ADP [cytosol] + H+ [cytosol] + Phosphatidylglycerol (dihexadec-9-enoyl, n-C16:1) [extracellular space] + Phosphate [cytosol]
   Genes: M970_030150-t41_1-p1 or M970_101160-t41_1-p1 or M970_111190-t41_1-p1

67. Fatty-acid-CoA ligase (hexanoate transport via vectoral Co-A coupling)
   ATP [cytosol] + CoA [cytosol] + H+ [extracellular space] + Hexanoate (n-C6:0) [extracellular space] => AMP [cytosol] + H+ [cytosol] + Hexanoyl-CoA (n-C6:0CoA) [cytosol] + Diphosphate [cytosol]
   Genes: M970_100810-t41_1-p1 or M970_100830-t41_1-p1

68. Phosphatidylglycerophosphate transport via ABC system (n-C16:0, periplasm)
   ATP [cytosol] + H2O [cytosol] + Phosphatidylglycerophosphate (dihexadecanoyl, n-C16:0) [cytosol] => ADP [cytosol] + H+ [cytosol] + Phosphatidylglycerophosphate (dihexadecanoyl, n-C16:0) [extracellular space] + Phosphate [cytosol]
   Genes: M970_030150-t41_1-p1 or M970_101160-t41_1-p1 or M970_111190-t41_1-p1

69. Phosphatidylglycerophosphate transport via ABC system (n-C18:1, periplasm)
   ATP [cytosol] + H2O [cytosol] + Phosphatidylglycerophosphate (dioctadec-11-enoyl, n-C18:1) [cytosol] => ADP [cytosol] + H+ [cytosol] + Phosphatidylglycerophosphate (dioctadec-11-enoyl, n-C18:1) [extracellular space] + Phosphate [cytosol]
   Genes: M970_030150-t41_1-p1 or M970_101160-t41_1-p1 or M970_111190-t41_1-p1

70. D-allose transport via ABC system (periplasm)
   D-Allose [extracellular space] + ATP [cytosol] + H2O [cytosol] => ADP [cytosol] + D-Allose [cytosol] + H+ [cytosol] + Phosphate [cytosol]
   Genes: M970_111580-t41_1-p1

71. Enterobacterial common antigen (x4) core oligosaccharide lipid A transport via ABC system (periplasm to extracellular)
   ATP [cytosol] + (enterobacterial common antigen)x4 core oligosaccharide lipid A [extracellular space] + H2O [cytosol] => ADP [cytosol] + (enterobacterial common antigen)x4 core oligosaccharide lipid A [cytosol] + H+ [cytosol] + Phosphate [cytosol]
   Genes: M970_080070-t41_1-p1 or M970_101460-t41_1-p1

72. Ethanesulfonate transport via ABC system (periplasm)
   ATP [cytosol] + Ethanesulfonate [extracellular space] + H2O [cytosol] => ADP [cytosol] + Ethanesulfonate [cytosol] + H+ [cytosol] + Phosphate [cytosol]
   Genes: M970_051190-t41_1-p1

73. Fatty-acid-CoA ligase (dodecanoate transport via vectoral Co-A coupling)
   ATP [cytosol] + CoA [cytosol] + Dodecanoate (n-C12:0) [extracellular space] + H+ [extracellular space] => AMP [cytosol] + Dodecanoyl-CoA (n-C12:0CoA) [cytosol] + H+ [cytosol] + Diphosphate [cytosol]
   Genes: M970_100810-t41_1-p1 or M970_100830-t41_1-p1

74. Phosphatidate transport via ABC system (n-C14:1, periplasm)
   ATP [cytosol] + H2O [cytosol] + 1,2-ditetradec-7-enoyl-sn-glycerol 3-phosphate [cytosol] => ADP [cytosol] + H+ [cytosol] + 1,2-ditetradec-7-enoyl-sn-glycerol 3-phosphate [extracellular space] + Phosphate [cytosol]
   Genes: M970_030150-t41_1-p1 or M970_101160-t41_1-p1 or M970_111190-t41_1-p1

75. Fatty-acid-CoA ligase (octanoate transport via vectoral Co-A coupling)
   ATP [cytosol] + CoA [cytosol] + H+ [extracellular space] + Octanoate (n-C8:0) [extracellular space] => AMP [cytosol] + H+ [cytosol] + Octanoyl-CoA (n-C8:0CoA) [cytosol] + Diphosphate [cytosol]
   Genes: M970_100810-t41_1-p1 or M970_100830-t41_1-p1

76. Phosphatidate transport via ABC system (n-C14:0, periplasm)
   ATP [cytosol] + H2O [cytosol] + 1,2-ditetradecanoyl-sn-glycerol 3-phosphate [cytosol] => ADP [cytosol] + H+ [cytosol] + 1,2-ditetradecanoyl-sn-glycerol 3-phosphate [extracellular space] + Phosphate [cytosol]
   Genes: M970_030150-t41_1-p1 or M970_101160-t41_1-p1 or M970_111190-t41_1-p1

77. Butanesulfonate transport via ABC system (periplasm)
   ATP [cytosol] + Butanesulfonate [extracellular space] + H2O [cytosol] => ADP [cytosol] + Butanesulfonate [cytosol] + H+ [cytosol] + Phosphate [cytosol]
   Genes: M970_051190-t41_1-p1

78. Phosphatidate transport via ABC system (n-C16:0, periplasm)
   ATP [cytosol] + H2O [cytosol] + 1,2-dihexadecanoyl-sn-glycerol 3-phosphate [cytosol] => ADP [cytosol] + H+ [cytosol] + 1,2-dihexadecanoyl-sn-glycerol 3-phosphate [extracellular space] + Phosphate [cytosol]
   Genes: M970_030150-t41_1-p1 or M970_101160-t41_1-p1 or M970_111190-t41_1-p1

79. Phosphatidylethanolamine transport via ABC system (n-C14:0, periplasm)
   ATP [cytosol] + H2O [cytosol] + Phosphatidylethanolamine (ditetradecanoyl, n-C14:0) [cytosol] => ADP [cytosol] + H+ [cytosol] + Phosphatidylethanolamine (ditetradecanoyl, n-C14:0) [extracellular space] + Phosphate [cytosol]
   Genes: M970_030150-t41_1-p1 or M970_101160-t41_1-p1 or M970_111190-t41_1-p1

80. Phosphatidylethanolamine transport via ABC system (n-C16:0, periplasm)
   ATP [cytosol] + H2O [cytosol] + Phosphatidylethanolamine (dihexadecanoyl, n-C16:0) [cytosol] => ADP [cytosol] + H+ [cytosol] + Phosphatidylethanolamine (dihexadecanoyl, n-C16:0) [extracellular space] + Phosphate [cytosol]
   Genes: M970_030150-t41_1-p1 or M970_101160-t41_1-p1 or M970_111190-t41_1-p1

81. Phosphatidylethanolamine transport via ABC system (n-C16:1, periplasm)
   ATP [cytosol] + H2O [cytosol] + Phosphatidylethanolamine (dihexadec-9enoyl, n-C16:1) [cytosol] => ADP [cytosol] + H+ [cytosol] + Phosphatidylethanolamine (dihexadec-9enoyl, n-C16:1) [extracellular space] + Phosphate [cytosol]
   Genes: M970_030150-t41_1-p1 or M970_101160-t41_1-p1 or M970_111190-t41_1-p1

82. Phosphatidylglycerol transport via ABC system (n-C16:0, periplasm)
   ATP [cytosol] + H2O [cytosol] + Phosphatidylglycerol (dihexadecanoyl, n-C16:0) [cytosol] => ADP [cytosol] + H+ [cytosol] + Phosphatidylglycerol (dihexadecanoyl, n-C16:0) [extracellular space] + Phosphate [cytosol]
   Genes: M970_030150-t41_1-p1 or M970_101160-t41_1-p1 or M970_111190-t41_1-p1

83. Phosphatidylglycerol transport via ABC system (n-C12:0, periplasm)
   ATP [cytosol] + H2O [cytosol] + Phosphatidylglycerol (didodecanoyl, n-C12:0) [cytosol] => ADP [cytosol] + H+ [cytosol] + Phosphatidylglycerol (didodecanoyl, n-C12:0) [extracellular space] + Phosphate [cytosol]
   Genes: M970_030150-t41_1-p1 or M970_101160-t41_1-p1 or M970_111190-t41_1-p1

84. Chitobiose transport via PTS
   Chitobiose [extracellular space] + Phosphoenolpyruvate [cytosol] => Chitobiose-6-phosphate [cytosol] + Pyruvate [cytosol]
   Genes: M970_010020-t41_1-p1

85. Phosphatidylglycerophosphate transport via ABC system (n-C12:0, periplasm)
   ATP [cytosol] + H2O [cytosol] + Phosphatidylglycerophosphate (didodecanoyl, n-C12:0) [cytosol] => ADP [cytosol] + H+ [cytosol] + Phosphatidylglycerophosphate (didodecanoyl, n-C12:0) [extracellular space] + Phosphate [cytosol]
   Genes: M970_030150-t41_1-p1 or M970_101160-t41_1-p1 or M970_111190-t41_1-p1

86. Phosphatidylglycerol transport via ABC system (n-C14:0, periplasm)
   ATP [cytosol] + H2O [cytosol] + Phosphatidylglycerol (ditetradecanoyl, n-C14:0) [cytosol] => ADP [cytosol] + H+ [cytosol] + Phosphatidylglycerol (ditetradecanoyl, n-C14:0) [extracellular space] + Phosphate [cytosol]
   Genes: M970_030150-t41_1-p1 or M970_101160-t41_1-p1 or M970_111190-t41_1-p1

87. Phosphatidylglycerophosphate transport via ABC system (n-C14:1, periplasm)
   ATP [cytosol] + H2O [cytosol] + Phosphatidylglycerophosphate (ditetradec-7-enoyl, n-C14:1) [cytosol] => ADP [cytosol] + H+ [cytosol] + Phosphatidylglycerophosphate (ditetradec-7-enoyl, n-C14:1) [extracellular space] + Phosphate [cytosol]
   Genes: M970_030150-t41_1-p1 or M970_101160-t41_1-p1 or M970_111190-t41_1-p1

88. Phosphatidylglycerol transport via ABC system (n-C18:1, periplasm)
   ATP [cytosol] + H2O [cytosol] + Phosphatidylglycerol (dioctadec-11-enoyl, n-C18:1) [cytosol] => ADP [cytosol] + H+ [cytosol] + Phosphatidylglycerol (dioctadec-11-enoyl, n-C18:1) [extracellular space] + Phosphate [cytosol]
   Genes: M970_030150-t41_1-p1 or M970_101160-t41_1-p1 or M970_111190-t41_1-p1

89. Sulfoacetate transport via ABC system (periplasm)
   ATP [cytosol] + H2O [cytosol] + Sulfoacetate [extracellular space] => ADP [cytosol] + H+ [cytosol] + Phosphate [cytosol] + Sulfoacetate [cytosol]
   Genes: M970_051190-t41_1-p1

90. Phosphatidylglycerophosphate transport via ABC system (n-C16:1, periplasm)
   ATP [cytosol] + H2O [cytosol] + Phosphatidylglycerophosphate (dihexadec-9-enoyl, n-C16:1) [cytosol] => ADP [cytosol] + H+ [cytosol] + Phosphatidylglycerophosphate (dihexadec-9-enoyl, n-C16:1) [extracellular space] + Phosphate [cytosol]
   Genes: M970_030150-t41_1-p1 or M970_101160-t41_1-p1 or M970_111190-t41_1-p1

91. Phosphatidylglycerophosphate transport via ABC system (n-C18:0, periplasm)
   ATP [cytosol] + H2O [cytosol] + Phosphatidylglycerophosphate (dioctadecanoyl, n-C18:0) [cytosol] => ADP [cytosol] + H+ [cytosol] + Phosphatidylglycerophosphate (dioctadecanoyl, n-C18:0) [extracellular space] + Phosphate [cytosol]
   Genes: M970_030150-t41_1-p1 or M970_101160-t41_1-p1 or M970_111190-t41_1-p1

92. Core oligosaccharide lipid A diphosphate transport via ABC system (periplasm to extracellular)
   ATP [cytosol] + Core oligosaccharide lipid A diphosphate [extracellular space] + H2O [cytosol] => ADP [cytosol] + Core oligosaccharide lipid A diphosphate [cytosol] + H+ [cytosol] + Phosphate [cytosol]
   Genes: M970_080070-t41_1-p1 or M970_101460-t41_1-p1

93. Phosphatidate transport via ABC system (n-C12:0, periplasm)
   ATP [cytosol] + H2O [cytosol] + 1,2-didodecanoyl-sn-glycerol 3-phosphate [cytosol] => ADP [cytosol] + H+ [cytosol] + 1,2-didodecanoyl-sn-glycerol 3-phosphate [extracellular space] + Phosphate [cytosol]
   Genes: M970_030150-t41_1-p1 or M970_101160-t41_1-p1 or M970_111190-t41_1-p1

94. Phosphatidate transport via ABC system (n-C18:0, periplasm)
   ATP [cytosol] + H2O [cytosol] + 1,2-dioctadecanoyl-sn-glycerol 3-phosphate [cytosol] => ADP [cytosol] + H+ [cytosol] + 1,2-dioctadecanoyl-sn-glycerol 3-phosphate [extracellular space] + Phosphate [cytosol]
   Genes: M970_030150-t41_1-p1 or M970_101160-t41_1-p1 or M970_111190-t41_1-p1

95. Phosphatidate transport via ABC system (n-C18:1, periplasm)
   ATP [cytosol] + H2O [cytosol] + 1,2-dioctadec-11-enoyl-sn-glycerol 3-phosphate [cytosol] => ADP [cytosol] + H+ [cytosol] + 1,2-dioctadec-11-enoyl-sn-glycerol 3-phosphate [extracellular space] + Phosphate [cytosol]
   Genes: M970_030150-t41_1-p1 or M970_101160-t41_1-p1 or M970_111190-t41_1-p1

96. Phosphatidylethanolamine transport via ABC system (n-C12:0, periplasm)
   ATP [cytosol] + H2O [cytosol] + Phosphatidylethanolamine (didodecanoyl, n-C12:0) [cytosol] => ADP [cytosol] + H+ [cytosol] + Phosphatidylethanolamine (didodecanoyl, n-C12:0) [extracellular space] + Phosphate [cytosol]
   Genes: M970_030150-t41_1-p1 or M970_101160-t41_1-p1 or M970_111190-t41_1-p1

97. Phosphatidylethanolamine transport via ABC system (n-C18:0, periplasm)
   ATP [cytosol] + H2O [cytosol] + Phosphatidylethanolamine (dioctadecanoyl, n-C18:0) [cytosol] => ADP [cytosol] + H+ [cytosol] + Phosphatidylethanolamine (dioctadecanoyl, n-C18:0) [extracellular space] + Phosphate [cytosol]
   Genes: M970_030150-t41_1-p1 or M970_101160-t41_1-p1 or M970_111190-t41_1-p1

98. Phosphatidylethanolamine transport via ABC system (n-C18:1, periplasm)
   ATP [cytosol] + H2O [cytosol] + Phosphatidylethanolamine (dioctadec-11-enoyl, n-C18:1) [cytosol] => ADP [cytosol] + H+ [cytosol] + Phosphatidylethanolamine (dioctadec-11-enoyl, n-C18:1) [extracellular space] + Phosphate [cytosol]
   Genes: M970_030150-t41_1-p1 or M970_101160-t41_1-p1 or M970_111190-t41_1-p1

99. Protein_t
   protein [cytosol] => protein [extracellular]

100. Facilitated diffusion
   Folate [extracellular space] <=> Folate [cytosol]

101. CD2abc2, EC 3.6.3.46
   ATP [cytosol] + Cadmium [extracellular space] + H2O [cytosol] => ADP [cytosol] + Cadmium [cytosol] + H+ [cytosol] + Phosphate [cytosol]
   Genes: M970_071490-t41_1-p1

102. Cadmium transport out via ABC system, EC 3.6.3.3, 3.6.3.46
   ATP [cytosol] + Cadmium [cytosol] + H2O [cytosol] => ADP [cytosol] + Cadmium [extracellular space] + H+ [cytosol] + Phosphate [cytosol]
   Genes: M970_071490-t41_1-p1

103. D-ribose transport via ABC system, EC 3.6.3.17
   ATP [cytosol] + H2O [cytosol] + D-Ribose [extracellular space] => ADP [cytosol] + H+ [cytosol] + Phosphate [cytosol] + D-Ribose [cytosol]

104. D ribose transport out via ABC system
   ATP [cytosol] + H2O [cytosol] + D-Ribose [cytosol] => ADP [cytosol] + H+ [cytosol] + Phosphate [cytosol] + D-Ribose [extracellular space]

105. Core oligosaccharide lipid A transport via ABC system (periplasm)
   ATP [cytosol] + Core oligosaccharide lipid A [cytosol] + H2O [cytosol] => ADP [cytosol] + Core oligosaccharide lipid A [extracellular space] + H+ [cytosol] + Phosphate [cytosol]
   Genes: M970_101160-t41_1-p1 or M970_111190-t41_1-p1

106. Core oligosaccharide lipid A transport via ABC system (periplasm to extracellular)
   ATP [cytosol] + Core oligosaccharide lipid A [extracellular space] + H2O [cytosol] => ADP [cytosol] + Core oligosaccharide lipid A [cytosol] + H+ [cytosol] + Phosphate [cytosol]
   Genes: M970_080070-t41_1-p1 or M970_101460-t41_1-p1

107. KDO(2)-lipid IV A transport via ABC system (periplasm)
   ATP [cytosol] + H2O [cytosol] + KDO(2)-lipid IV(A) [cytosol] => ADP [cytosol] + H+ [cytosol] + KDO(2)-lipid IV(A) [extracellular space] + Phosphate [cytosol]
   Genes: M970_030150-t41_1-p1 or M970_101160-t41_1-p1 or M970_111190-t41_1-p1

108. KDO(2)-lipid IV A transport via ABC system (periplasm to extracellular)
   ATP [cytosol] + H2O [cytosol] + KDO(2)-lipid IV(A) [extracellular space] => ADP [cytosol] + H+ [cytosol] + KDO(2)-lipid IV(A) [cytosol] + Phosphate [cytosol]
   Genes: M970_080070-t41_1-p1 or M970_101460-t41_1-p1

109. Lipid A transport via ABC system (periplasm to extracellular)
   ATP [cytosol] + H2O [cytosol] + KDO(2)-lipid (A) [extracellular space] => ADP [cytosol] + H+ [cytosol] + KDO(2)-lipid (A) [cytosol] + Phosphate [cytosol]
   Genes: M970_080070-t41_1-p1 or M970_101460-t41_1-p1

110. Lipid A transport via ABC system (periplasm)
   ATP [cytosol] + H2O [cytosol] + KDO(2)-lipid (A) [cytosol] => ADP [cytosol] + H+ [cytosol] + KDO(2)-lipid (A) [extracellular space] + Phosphate [cytosol]
   Genes: M970_030150-t41_1-p1 or M970_101160-t41_1-p1 or M970_111190-t41_1-p1

111. Lipid (cold) A transport via ABC system (periplasm)
   ATP [cytosol] + H2O [cytosol] + Cold adapted KDO(2)-lipid (A) [cytosol] => ADP [cytosol] + H+ [cytosol] + Cold adapted KDO(2)-lipid (A) [extracellular space] + Phosphate [cytosol]
   Genes: M970_101160-t41_1-p1 or M970_111190-t41_1-p1

112. Cold lipid A transport via ABC system (periplasm to extracellular)
   ATP [cytosol] + H2O [cytosol] + Cold adapted KDO(2)-lipid (A) [extracellular space] => ADP [cytosol] + H+ [cytosol] + Cold adapted KDO(2)-lipid (A) [cytosol] + Phosphate [cytosol]
   Genes: M970_080070-t41_1-p1 or M970_101460-t41_1-p1

Subsystem: Transport